6-gingerol analog biosynthesis (engineered) in Hyphomicrobium nitrativorans
Subsystem of Hyphomicrobium-nitrativorans (paromita98/RECONSTRUCTION-OF-GENOME-SCALE-METABOLIC-MODEL), a genome-scale metabolic model of Hyphomicrobium nitrativorans. It holds 39 reactions and 1 gene.

1. Butanoate:CoA ligase (AMP-forming), EC 6.2.1.3
   ATP + CoA + Butyrate -> H+ + AMP + PPi + Butyryl-CoA  (cytosol)
   Genes: NC_022997_1_2398659_2400329
   KEGG R01176; MetaNetX MNXR106852

2. Palmitate:CoA ligase (AMP-forming), EC 6.2.1.3
   ATP + CoA + Palmitate -> H+ + AMP + PPi + Palmitoyl-CoA  (cytosol)
   Genes: NC_022997_1_2398659_2400329
   KEGG R01280; MetaNetX MNXR99153

3. 4-Coumarate:CoA ligase (AMP-forming), EC 6.2.1.12
   ATP + CoA + 4-Coumarate -> H+ + AMP + PPi + 4-Coumaroyl-CoA  (cytosol)
   KEGG R01616; MetaNetX MNXR94998

4. Caffeate:CoA ligase (AMP-forming), EC 6.2.1.12
   ATP + CoA + Caffeate -> H+ + AMP + PPi + Caffeoyl-CoA  (cytosol)
   KEGG R01943; MetaNetX MNXR96446

5. Ferulate:CoA ligase (AMP-forming), EC 6.2.1.34
   ATP + CoA + Ferulate -> H+ + AMP + PPi + Feruloyl-CoA  (cytosol)
   KEGG R02194; MetaNetX MNXR99582

6. Sinapate:CoA ligase (AMP-forming), EC 6.2.1.12
   ATP + CoA + Sinapate -> H+ + AMP + PPi + Sinapoyl-CoA  (cytosol)
   KEGG R02221; MetaNetX MNXR107386

7. trans-Cinnamate:CoA ligase (AMP-forming), EC 6.2.1.12
   ATP + CoA + (E)-Cinnamate -> H+ + AMP + PPi + Cinnamoyl-CoA  (cytosol)
   KEGG R02255; MetaNetX MNXR107411

8. 4-coumarate:CoA ligase (AMP-forming), EC 6.2.1.12
   ATP + CoA + 5-Hydroxyferulate -> AMP + PPi + 5-Hydroxyferuloyl-CoA  (cytosol)
   KEGG R06583; MetaNetX MNXR110369

9. FACOAL140(ISO), EC 6.2.1.3
   ATP + CoA + fa1 -> AMP + PPi + fa1coa  (cytosol)
   Genes: NC_022997_1_2398659_2400329

10. FACOAL150(anteiso), EC 6.2.1.3
   ATP + CoA + fa4 -> AMP + PPi + fa4coa  (cytosol)
   Genes: NC_022997_1_2398659_2400329

11. FACOAL150(ISO), EC 6.2.1.3
   ATP + CoA + fa3 -> AMP + PPi + fa3coa  (cytosol)
   Genes: NC_022997_1_2398659_2400329

12. FACOAL160(ISO), EC 6.2.1.3
   ATP + CoA + fa6 -> AMP + PPi + fa6coa  (cytosol)
   Genes: NC_022997_1_2398659_2400329

13. FACOAL170(anteiso), EC 6.2.1.3
   ATP + CoA + fa12 -> AMP + PPi + fa12coa  (cytosol)
   Genes: NC_022997_1_2398659_2400329

14. FACOAL170(ISO), EC 6.2.1.3
   ATP + CoA + fa11 -> AMP + PPi + fa11coa  (cytosol)
   Genes: NC_022997_1_2398659_2400329

15. acyl-coenzyme A ligase, EC 6.2.1.3
   ATP + CoA + Myristic acid -> H+ + AMP + PPi + Myristoyl-CoA  (cytosol)
   Genes: NC_022997_1_2398659_2400329

16. fatty-acid-CoA ligase (decanoate transport via vectoral Co-A coupling), EC 6.2.1.3
   ATP [cytosol] + CoA [cytosol] + H+ [extracellular space] + Decanoate [extracellular space] -> 2 H+ [cytosol] + AMP [cytosol] + PPi [cytosol] + Decanoyl-CoA [cytosol]
   Genes: NC_022997_1_2398659_2400329

17. fatty-acid-CoA ligase (dodecanoate transport via vectoral Co-A coupling), EC 6.2.1.3
   ATP [cytosol] + CoA [cytosol] + H+ [extracellular space] + ddca [extracellular space] -> 2 H+ [cytosol] + AMP [cytosol] + PPi [cytosol] + Lauroyl-CoA [cytosol]
   Genes: NC_022997_1_2398659_2400329

18. fatty-acid-CoA ligase (tetradecanoate transport via vectoral Co-A coupling), EC 6.2.1.3
   ATP [cytosol] + CoA [cytosol] + H+ [extracellular space] + Myristic acid [extracellular space] -> 2 H+ [cytosol] + AMP [cytosol] + PPi [cytosol] + Myristoyl-CoA [cytosol]
   Genes: NC_022997_1_2398659_2400329

19. fatty-acid-CoA ligase (tetradecenoate transport via vectoral Co-A coupling), EC 6.2.1.3
   ATP [cytosol] + CoA [cytosol] + H+ [extracellular space] + tetradecenoate [extracellular space] -> H+ [cytosol] + AMP [cytosol] + PPi [cytosol] + Tetradecenoyl-CoA [cytosol]
   Genes: NC_022997_1_2398659_2400329

20. fatty-acid-CoA ligase (hexadecanoate transport via vectoral Co-A coupling), EC 6.2.1.3
   ATP [cytosol] + CoA [cytosol] + H+ [extracellular space] + Palmitate [extracellular space] -> 2 H+ [cytosol] + AMP [cytosol] + PPi [cytosol] + Palmitoyl-CoA [cytosol]
   Genes: NC_022997_1_2398659_2400329

21. fatty-acid-CoA ligase (hexadecenoate transport via vectoral Co-A coupling), EC 6.2.1.3
   ATP [cytosol] + CoA [cytosol] + H+ [extracellular space] + hexadecenoate [extracellular space] -> H+ [cytosol] + AMP [cytosol] + PPi [cytosol] + Hexadecenoyl-CoA [cytosol]
   Genes: NC_022997_1_2398659_2400329

22. fatty-acid-CoA ligase (octadecanoate transport via vectoral Co-A coupling), EC 6.2.1.3
   ATP [cytosol] + CoA [cytosol] + H+ [extracellular space] + ocdca [extracellular space] -> 2 H+ [cytosol] + AMP [cytosol] + PPi [cytosol] + strcoa [cytosol]
   Genes: NC_022997_1_2398659_2400329

23. fatty-acid-CoA ligase (octadecenoate transport via vectoral Co-A coupling), EC 6.2.1.3
   ATP [cytosol] + CoA [cytosol] + H+ [extracellular space] + octadecenoate [extracellular space] -> H+ [cytosol] + AMP [cytosol] + PPi [cytosol] + Octadecenoyl-CoA [cytosol]
   Genes: NC_022997_1_2398659_2400329

24. fatty-acid-CoA ligase (hexanoate transport via vectoral Co-A coupling), EC 6.2.1.3
   ATP [cytosol] + CoA [cytosol] + H+ [extracellular space] + Hexanoate [extracellular space] -> 2 H+ [cytosol] + AMP [cytosol] + PPi [cytosol] + Hexanoyl-CoA [cytosol]
   Genes: NC_022997_1_2398659_2400329

25. fatty-acid-CoA ligase (octanoate transport via vectoral Co-A coupling), EC 6.2.1.3
   ATP [cytosol] + CoA [cytosol] + H+ [extracellular space] + octanoate [extracellular space] -> 2 H+ [cytosol] + AMP [cytosol] + PPi [cytosol] + Octanoyl-CoA [cytosol]
   Genes: NC_022997_1_2398659_2400329

26. octanoyl-CoA ligase, EC 6.2.1.3
   ATP + CoA + octanoate -> H+ + AMP + PPi + Octanoyl-CoA  (cytosol)
   Genes: NC_022997_1_2398659_2400329
   MetaNetX MNXR99205

27. fatty-acid--CoA ligase (octadecynoate), EC 6.2.1.3
   ATP + CoA + octadecynoate -> AMP + PPi + Octadecynoyl-CoA  (cytosol)
   Genes: NC_022997_1_2398659_2400329

28. acyl-coenzyme A ligase, EC 6.2.1.3
   ATP + CoA + ocdca -> H+ + AMP + PPi + strcoa  (cytosol)
   Genes: NC_022997_1_2398659_2400329
   MetaNetX MNXR99164

29. acyl-coenzyme A ligase, EC 6.2.1.3
   ATP + CoA + ddca -> H+ + AMP + PPi + Lauroyl-CoA  (cytosol)
   Genes: NC_022997_1_2398659_2400329
   MetaNetX MNXR120051

30. fatty-acid--CoA ligase (decanoate), peroxisomal, EC 6.2.1.3
   ATP + CoA + Decanoate -> H+ + AMP + PPi + Decanoyl-CoA  (cytosol)
   Genes: NC_022997_1_2398659_2400329
   MetaNetX MNXR118203

31. fatty-acid--CoA ligase (Iso-C16:1), EC 6.2.1.3
   ATP + CoA + Fatty acid (Iso-C16:1) <-> H+ + AMP + PPi + Iso-C16:1 CoA  (cytosol)
   Genes: NC_022997_1_2398659_2400329

32. fatty-acid--CoA ligase (anteiso-C17:1), EC 6.2.1.3
   ATP + CoA + Fatty acid (Anteiso-C17:1) <-> H+ + AMP + PPi + Anteiso-C17:1 CoA  (cytosol)
   Genes: NC_022997_1_2398659_2400329

33. fatty-acid--CoA ligase (Iso-C17:1), EC 6.2.1.3
   ATP + CoA + Fatty acid (Iso-C17:1) <-> H+ + AMP + PPi + Iso-C17:1 CoA  (cytosol)
   Genes: NC_022997_1_2398659_2400329

34. fatty-acid--CoA ligase (Iso-C14:0), EC 6.2.1.3
   ATP + CoA + fa1 -> AMP + PPi + Iso-C14:0 CoA  (cytosol)
   Genes: NC_022997_1_2398659_2400329

35. fatty-acid--CoA ligase (anteiso-C15:0), EC 6.2.1.3
   ATP + CoA + fa4 -> AMP + PPi + Anteiso-C15:0 CoA  (cytosol)
   Genes: NC_022997_1_2398659_2400329

36. fatty-acid--CoA ligase (Iso-C15:0), EC 6.2.1.3
   ATP + CoA + fa3 -> AMP + PPi + Iso-C15:0 CoA  (cytosol)
   Genes: NC_022997_1_2398659_2400329

37. fatty-acid--CoA ligase (Iso-C16:0), EC 6.2.1.3
   ATP + CoA + fa6 -> AMP + PPi + Iso-C16:0 CoA  (cytosol)
   Genes: NC_022997_1_2398659_2400329

38. fatty-acid--CoA ligase (Iso-C17:0), EC 6.2.1.3
   ATP + CoA + fa11 -> AMP + PPi + Iso-C17:0 CoA  (cytosol)
   Genes: NC_022997_1_2398659_2400329

39. acyl coa transferase (c18:1(c9)), EC 6.2.1.3
   ATP + CoA + Oleate -> H+ + AMP + PPi + cis-octadec-9-enoyl-coa  (cytosol)
   Genes: NC_022997_1_2398659_2400329
   MetaNetX MNXR122919